Cysteine and methionine metabolism in Lactiplantibacillus plantarum
Subsystem of Lactobacillus plantarum strain Nizo2264 (Tjmoutinho/Lactobacillus), a genome-scale metabolic model of Lactiplantibacillus plantarum. It holds 18 reactions and 18 genes.
The model file names no subsystems; reactions are grouped by the subsystem or pathway that their identifiers have in BiGG, VMH, KEGG or MetaCyc, so a group may be only a fragment of its pathway.

reaction | equation | compartment | EC | gene rule | PMID
rxn00423_c: acetyl-CoA:L-serine O-acetyltransferase | Acetyl-CoA + L-Serine => CoA + O-Acetyl-L-serine | cytosol | 2.3.1.30 | 1590_._238_._peg_._2771 | -
rxn01021_c: Methylthioadenosine methylthioribohydrolase | H2O + 5-Methylthioadenosine <=> Adenine + 5-Methylthio-D-ribose | cytosol | 3.2.2.16, 3.2.2.9 | 1590_._238_._peg_._400 and 1590_._238_._peg_._400 | -
rxn00143_c: S-Adenosyl-L-homocysteine homocysteinylribohydrolase | H2O + S-Adenosyl-homocysteine <=> Adenine + S-Ribosylhomocysteine | cytosol | 3.2.2.9 | 1590_._238_._peg_._400 and 1590_._238_._peg_._400 | -
rxn00566_c: L-Cysteine hydrogen-sulfide-lyase (deaminating; pyruvate-forming) | H2O + L-Cysteine => NH3 + Pyruvate + H+ + H2S | cytosol | 4.1.99.1, 4.4.1.1, 4.4.1.28 | 1590_._238_._peg_._2772 | -
rxn05957_c: O4-succinyl-L-homoserine:hydrogen sulfide S-(3-amino-3-carboxypropyl)transferase | H2S + O-Succinyl-L-homoserine => Succinate + Homocysteine | cytosol | 2.5.1.-, 2.5.1.48 | 1590_._238_._peg_._2048 | -
rxn00452_c: S-Adenosyl-L-methionine:L-homocysteine S-methyltransferase | S-Adenosyl-L-methionine + Homocysteine => S-Adenosyl-homocysteine + L-Methionine + H+ | cytosol | 2.1.1.10 | 1590_._238_._peg_._1352 | -
rxn00141_c: S-Adenosyl-L-homocysteine hydrolase | H2O + S-Adenosyl-homocysteine <=> Homocysteine + Adenosine | cytosol | 3.3.1.1 | 1590_._238_._peg_._1052 | -
rxn03052_c: 5-Methyltetrahydropteroyltri-L-glutamate:L-homocysteine S-methyltransferase | Homocysteine + 5-Methyltetrahydropteroyltri-L-glutamate <=> L-Methionine + Tetrahydropteroyltri-L-glutamate | cytosol | 2.1.1.14 | 1590_._238_._peg_._1302 or 1590_._238_._peg_._137 | -
rxn00126_c: ATP:L-methionine S-adenosyltransferase | H2O + ATP + L-Methionine => Phosphate + PPi + S-Adenosyl-L-methionine + H+ | cytosol | 2.5.1.6 | 1590_._238_._peg_._1349 | -
rxn05108_c: 2-keto-4-methylthiobutyrate transamination | L-Glutamate + 4-methylthio 2-oxobutyrate <=> 2-Oxoglutarate + L-Methionine | cytosol | 2.6.1.5, 2.6.1.57 | 1590_._238_._peg_._2644 | -
rxn00693_c: 5-Methyltetrahydrofolate:L-homocysteine S-methyltransferase | Homocysteine + 5-Methyltetrahydrofolate => L-Methionine + Tetrahydrofolate | cytosol | 2.1.1.13 | - | -
rxn00952_c: O-acetyl-L-homoserine:hydrogen sulfide S-(3-amino-3-carboxypropyl)transferase | H2S + O-Acetyl-L-homoserine => Acetate + Homocysteine | cytosol | 2.5.1.49, 4.2.99.10 | 1590_._238_._peg_._2048 | -
rxn02302_c: O-Acetyl-L-homoserine succinate-lyase (adding cysteine) | L-Cysteine + O-Acetyl-L-homoserine <=> Acetate + H+ + Cystathionine | cytosol | 2.5.1.48 | 1590_._238_._peg_._2121 | -
rxn01303_c: Acetyl-CoA:L-homoserine O-acetyltransferase | Acetyl-CoA + L-Homoserine => CoA + O-Acetyl-L-homoserine | cytosol | 2.3.1.31 | 1590_._238_._peg_._2496 | -
rxn06078_c: O-acetyl-L-homoserine acetate-lyase (L-homocysteine forming) | H2S2O3 + O-Acetyl-L-homoserine + trdrd => Acetate + H+ + Sulfite + Homocysteine + trdox | cytosol | - | 1590_._238_._peg_._2048 | -
rxn02228_c: 3-Mercaptolactate:NAD+ oxidoreductase | NAD + 3-Mercaptolactate <=> NADH + H+ + Mercaptopyruvate | cytosol | 1.1.1.27 | 1590_._238_._peg_._2316 or 1590_._238_._peg_._2485 or 1590_._238_._peg_._2636 or 1590_._238_._peg_._478 or 1590_._238_._peg_._762 | -
rxn01304_c: Succinyl-CoA:L-homoserine O-succinyltransferase | Succinyl-CoA + L-Homoserine => CoA + O-Succinyl-L-homoserine | cytosol | 2.3.1.46 | 1590_._238_._peg_._2049 | -
rxn00740_c: O-Succinyl-L-homoserine succinate-lyase (deaminating; 2-oxobutanoate-forming) | H2O + O-Succinyl-L-homoserine => NH3 + Succinate + H+ + 2-Oxobutyrate | cytosol | 2.5.1.48, 4.3.1.- | 1590_._238_._peg_._2121 | -